One subsystem of AGORA2 Clostridioides difficile QCD 97b34, a genome-scale metabolic model of Clostridioides difficile QCD 97b34, version 2.01: 9 reactions and 12 genes.

- L-cysteinylglycine + H2O → L-cysteine + Glycine in the cytosol. Alanyl Aminopeptidase (Cys-Gly) (EC 3.4.11.1, 3.4.11.2, 3.4.11.23, 3.4.13.-, 3.4.13.18), encoded by QAD_RS0200975 or QAD_RS0206505 or (QAD_RS0211960 or QAD_RS0213325 or QAD_RS0212710) or QAD_RS0203925. Rhea 28786; KEGG R00899; MetaNetX MNXR95828.
- ATP + L-cysteine + L-glutamate → ADP + gamma-L-Glutamyl-L-cysteine + H+ + phosphate in the cytosol. Gamma-Glutamylcysteine Synthetase (EC 6.3.2.2), no gene assigned. Rhea 13288; KEGG R00894; MetaNetX MNXR100074.
- ATP + gamma-L-Glutamyl-L-cysteine + Glycine → ADP + Reduced glutathione + H+ + phosphate in the cytosol. Glutathione Synthetase (EC 6.3.2.3), no gene assigned. Rhea 13560; KEGG R00497; MetaNetX MNXR100450.
- CoA + Reduced glutathione + NADP+ ⇌ CoA-glutathione + NADPH in the cytosol. glutathione:NADP+ oxidoreductase (CoA-acylating), encoded by WP_009893646.1.
- 5-oxoprolinate + ATP + 2 H2O → ADP + L-glutamate + H+ + phosphate in the cytosol. 5-Oxoproline Amidohydrolase (ATP-Hydrolysing) (Ir) (EC 3.5.2.9), encoded by speB [WP_009888724.1] or QAD_RS0204850. MetaNetX MNXR33124.
- L-3-Cyanoalanine + L-glutamate + H+ ⇌ gamma-Glutamyl-beta-cyanoalanine + H2O in the cytosol. (5-Glutamyl)-peptide:amino-acid 5-glutamyltransferase (EC 2.3.2.2), encoded by ggt [WP_003436720.1] or QAD_RS0207750. MetaNetX MNXR74185.
- L-3-Cyanoalanine + L-glutamate + 2 H+ → gamma-Glutamyl-3-aminopropiononitrile + CO2 + H2O in the cytosol. (5-Glutamyl)-peptide:amino-acid 5-glutamyltransferase (EC 2.3.2.2), encoded by ggt [WP_003436720.1] or QAD_RS0207750. MetaNetX MNXR79647.
- L-cysteinylglycine + L-glutamate → Reduced glutathione + H2O in the cytosol. Gamma-glutamyltransferase (EC 2.3.2.2), encoded by QAD_RS0207750 or ggt [WP_003436720.1]. MetaNetX MNXR31648.
- N1,N8-Bis(glutathionyl)spermidine + Hydroperoxide ⇌ H2O + ROH + Trypanothione disulfide in the cytosol. trypanothione:hydroperoxide oxidoreductase, encoded by bcp [WP_003439443.1].

Subsystem: Glutathione metabolism